KBase model GCF_000011025.1: Reactions with no subsystem (part 2 of 2)
Organism: Rothia mucilaginosa DY-18
191 reactions and 152 genes.

94. 10-methyl-dodecanoyl-ACP:malonyl-[acyl-carrier-protein] C-acyltransferase (decarboxylating), EC 2.3.1.0
   Malonyl-acyl-carrierprotein- + 10-methyl-dodecanoyl-ACP → CO2 + ACP + 12-methyl-3-oxo-tetra-decanoyl-ACP  (cytosol)
   Genes: RMDY18_RS05160 and RMDY18_RS05150

95. 12-methyl-3-oxo-tetra-decanoyl-ACP:NADP+ oxidoreductase, EC 1.1.1.0
   NADPH + H+ + 12-methyl-3-oxo-tetra-decanoyl-ACP ⇌ NADP + 12-methyl-3-hydroxy-tetra-decanoyl-ACP  (cytosol)
   Genes: RMDY18_RS04715

96. 12-methyl-3-hydroxy-tetra-decanoyl-ACP hydro-lyase, EC 4.2.1.0
   12-methyl-3-hydroxy-tetra-decanoyl-ACP → H2O + 12-methyl-trans-tetra-dec-2-enoyl-ACP  (cytosol)

97. 12-methyl-trans-tetra-dec-2-enoyl-ACP:NADP+ oxidoreductase (A-specific), EC 1.3.1.0
   NADPH + H+ + 12-methyl-trans-tetra-dec-2-enoyl-ACP → NADP + 12-methyl-tetra-decanoyl-ACP  (cytosol)
   Genes: RMDY18_RS04710

98. 12-methyl-tetra-decanoyl-ACP:malonyl-[acyl-carrier-protein] C-acyltransferase (decarboxylating), EC 2.3.1.0
   Malonyl-acyl-carrierprotein- + 12-methyl-tetra-decanoyl-ACP → CO2 + ACP + 14-methyl-3-oxo-hexa-decanoyl-ACP  (cytosol)
   Genes: RMDY18_RS05160 and RMDY18_RS05150

99. 14-methyl-3-oxo-hexa-decanoyl-ACP:NADP+ oxidoreductase, EC 1.1.1.0
   NADPH + H+ + 14-methyl-3-oxo-hexa-decanoyl-ACP ⇌ NADP + 14-methyl-3-hydroxy-hexa-decanoyl-ACP  (cytosol)
   Genes: RMDY18_RS04715

100. 14-methyl-3-hydroxy-hexa-decanoyl-ACP hydro-lyase, EC 4.2.1.0
   14-methyl-3-hydroxy-hexa-decanoyl-ACP → H2O + 14-methyl-trans-hexa-dec-2-enoyl-ACP  (cytosol)

101. 14-methyl-trans-hexa-dec-2-enoyl-ACP:NADP+ oxidoreductase (A-specific), EC 1.3.1.0
   NADPH + H+ + 14-methyl-trans-hexa-dec-2-enoyl-ACP → NADP + 14-methyl-hexa-decanoyl-ACP  (cytosol)
   Genes: RMDY18_RS04710

102. anteisoheptadecanoyl-lipoteichoic acid synthesis (n=24), linked, N-acetylglucosamine substituted, EC 2.7.8.-
   24 UDP-N-acetylglucosamine + Anteisoheptadecanoyllipoteichoic acid (n=24), linked, unsubstituted ⇌ 24 UDP + Anteisoheptadecanoyllipoteichoic acid (n=24), linked, N-acetyl-D-glucosamine  (cytosol)
   Genes: RMDY18_RS05730

103. (S,S)-Butane-2,3-diol:NAD+ oxidoreductase
   NAD + (S,S)-2,3-Butanediol ⇌ NADH + H+ + (S)-Acetoin  (cytosol)
   Genes: RMDY18_RS04670

104. DNA replication
   → DNA replication  (cytosol)
   Genes: RMDY18_RS06630 and RMDY18_RS05885 and RMDY18_RS06725 and RMDY18_RS00025 and RMDY18_RS07820 and RMDY18_RS01210 and RMDY18_RS04210 and RMDY18_RS00005 and RMDY18_RS00010 and RMDY18_RS06170 and RMDY18_RS00030 and RMDY18_RS03650 and RMDY18_RS05585 and RMDY18_RS07665 and RMDY18_RS08745 and RMDY18_RS04415 and RMDY18_RS01565 and RMDY18_RS04960 and RMDY18_RS08925 and RMDY18_RS05545

105. rxn12008, EC 2.5.1.-
   Isopentenyldiphosphate + all-trans-Heptaprenyl diphosphate → PPi + H+ + Farnesylfarnesylgeraniol  (cytosol)
   Genes: RMDY18_RS01705

106. (E)-octaprenyl-diphosphate:isopentenyl-diphosphate octaprenyltranstransferase, EC 2.5.1.-, 2.5.1.84, 2.5.1.85
   Isopentenyldiphosphate + Farnesylfarnesylgeraniol → PPi + H+ + Solanesyl diphosphate  (cytosol)
   Genes: RMDY18_RS01705

107. aminopeptidase, EC 3.4.13.18
   H2O + gly-asp-L ⇌ Glycine + L-Aspartate  (cytosol)
   Genes: (RMDY18_RS02205 and RMDY18_RS05870) or RMDY18_RS03215 or (RMDY18_RS03775 and RMDY18_RS04680)

108. Gly-Phe aminopeptidase, EC 3.4.11.2
   H2O + Gly-Phe ⇌ Glycine + L-Phenylalanine  (cytosol)
   Genes: (RMDY18_RS02205 and RMDY18_RS05870) or RMDY18_RS03215 or (RMDY18_RS03775 and RMDY18_RS04680)

109. aminopeptidase, EC 3.4.13.18
   H2O + L-alanylglycine ⇌ Glycine + L-Alanine  (cytosol)
   Genes: (RMDY18_RS02205 and RMDY18_RS05870) or RMDY18_RS03215 or (RMDY18_RS03775 and RMDY18_RS04680)

110. Gly-Try aminopeptidase, EC 3.4.11.2
   H2O + Gly-Tyr ⇌ Glycine + L-Tyrosine  (cytosol)
   Genes: (RMDY18_RS02205 and RMDY18_RS05870) or RMDY18_RS03215 or (RMDY18_RS03775 and RMDY18_RS04680)

111. aminopeptidase, EC 3.4.13.18
   H2O + Gly-Gln ⇌ Glycine + L-Glutamine  (cytosol)
   Genes: (RMDY18_RS02205 and RMDY18_RS05870) or RMDY18_RS03215 or (RMDY18_RS03775 and RMDY18_RS04680)

112. Gly-Cys aminopeptidase, EC 3.4.11.2
   H2O + Gly-Cys ⇌ Glycine + L-Cysteine  (cytosol)
   Genes: (RMDY18_RS02205 and RMDY18_RS05870) or RMDY18_RS03215 or (RMDY18_RS03775 and RMDY18_RS04680)

113. methionyl aminopeptidase
   H2O + gly-glu-L ⇌ L-Glutamate + Glycine  (cytosol)
   Genes: (RMDY18_RS02205 and RMDY18_RS05870) or RMDY18_RS03215 or (RMDY18_RS03775 and RMDY18_RS04680)

114. 10-Formyltetrahydrofolate:L-glutamate ligase (ADP-forming), EC 6.3.2.12, 6.3.2.17
   ATP + L-Glutamate + 10-Formyltetrahydrofolate → ADP + Phosphate + H+ + 10-Formyl-THF-L-glutamate  (cytosol)
   Genes: RMDY18_RS03920

115. methionyl aminopeptidase
   H2O + ala-L-glu-L ⇌ L-Glutamate + L-Alanine  (cytosol)
   Genes: (RMDY18_RS02205 and RMDY18_RS05870) or RMDY18_RS03215 or (RMDY18_RS03775 and RMDY18_RS04680)

116. 4-Hydroxy-L-glutamate:2-oxoglutarate aminotransferase, EC 2.6.1.23
   2-Oxoglutarate + 4-Hydroxy-L-glutamate ⇌ L-Glutamate + 4-Hydroxy-2-oxoglutarate  (cytosol)
   Genes: RMDY18_RS01880 and RMDY18_RS02470

117. methionyl aminopeptidase
   H2O + ala-L-Thr-L ⇌ L-Alanine + L-Threonine  (cytosol)
   Genes: (RMDY18_RS02205 and RMDY18_RS05870) or RMDY18_RS03215 or (RMDY18_RS03775 and RMDY18_RS04680)

118. aminopeptidase, EC 3.4.13.18
   H2O + Ala-Gln ⇌ L-Alanine + L-Glutamine  (cytosol)
   Genes: (RMDY18_RS02205 and RMDY18_RS05870) or RMDY18_RS03215 or (RMDY18_RS03775 and RMDY18_RS04680)

119. aminopeptidase, EC 3.4.13.18
   H2O + ala-L-asp-L ⇌ L-Alanine + L-Aspartate  (cytosol)
   Genes: (RMDY18_RS02205 and RMDY18_RS05870) or RMDY18_RS03215 or (RMDY18_RS03775 and RMDY18_RS04680)

120. aminopeptidase, EC 3.4.13.18
   H2O + Ala-His ⇌ L-Alanine + L-Histidine  (cytosol)
   Genes: (RMDY18_RS02205 and RMDY18_RS05870) or RMDY18_RS03215 or (RMDY18_RS03775 and RMDY18_RS04680)

121. methionyl aminopeptidase
   H2O + H+ + met-L-ala-L ⇌ L-Alanine + L-Methionine  (cytosol)
   Genes: (RMDY18_RS02205 and RMDY18_RS05870) or RMDY18_RS03215 or (RMDY18_RS03775 and RMDY18_RS04680)

122. aminopeptidase, EC 3.4.13.18
   H2O + Gly-Met ⇌ Glycine + L-Methionine  (cytosol)
   Genes: (RMDY18_RS02205 and RMDY18_RS05870) or RMDY18_RS03215 or (RMDY18_RS03775 and RMDY18_RS04680)

123. Gly-Leu aminopeptidase, EC 3.4.11.2
   H2O + Gly-Leu ⇌ Glycine + L-Leucine  (cytosol)
   Genes: (RMDY18_RS02205 and RMDY18_RS05870) or RMDY18_RS03215 or (RMDY18_RS03775 and RMDY18_RS04680)

124. methionyl aminopeptidase
   H2O + gly-asn-L ⇌ Glycine + L-Asparagine  (cytosol)
   Genes: (RMDY18_RS02205 and RMDY18_RS05870) or RMDY18_RS03215 or (RMDY18_RS03775 and RMDY18_RS04680)

125. Methyltransferase, EC 2.1.1.-
   S-Adenosyl-homocysteine + H+ + 5-Methyltetrahydropteroyltri-L-glutamate ⇌ S-Adenosyl-L-methionine + Tetrahydropteroyltri-L-glutamate  (cytosol)
   Genes: RMDY18_RS08390

126. 14-methyl-trans-pentadec-2-enoyl-ACP:NADP+ oxidoreductase (A-specific), EC 1.3.1.0
   NADPH + H+ + 14-methyl-trans-pentadec-2-enoyl-ACP → NADP + 14-methyl-pentadecanoyl-ACP  (cytosol)
   Genes: RMDY18_RS04710

127. 10-methyl-trans-undec-2-enoyl-ACP:NADP+ oxidoreductase (A-specific), EC 1.3.1.0
   NADPH + H+ + 10-methyl-trans-undec-2-enoyl-ACP → NADP + 10-methyl-undecanoyl-ACP  (cytosol)
   Genes: RMDY18_RS04710

128. 10-methyl-undecanoyl-ACP:malonyl-[acyl-carrier-protein] C-acyltransferase (decarboxylating), EC 2.3.1.0
   Malonyl-acyl-carrierprotein- + 10-methyl-undecanoyl-ACP → CO2 + ACP + 12-methyl-3-oxo-tridecanoyl-ACP  (cytosol)
   Genes: RMDY18_RS05160 and RMDY18_RS05150

129. 12-methyl-3-oxo-tridecanoyl-ACP:NADP+ oxidoreductase, EC 1.1.1.0
   NADPH + H+ + 12-methyl-3-oxo-tridecanoyl-ACP ⇌ NADP + 12-methyl-3-hydroxy-tridecanoyl-ACP  (cytosol)
   Genes: RMDY18_RS04715

130. 2-Acetolactate carboxy-lyase, EC 4.1.1.5
   H+ + ALCTT → CO2 + ACTN  (cytosol)
   Genes: RMDY18_RS03175

131. NAD kinase (dTTP), EC 2.7.1.23
   NAD + TTP ⇌ NADP + H+ + dTDP  (cytosol)
   Genes: RMDY18_RS06200

132. palmitoyl-lipoteichoic acid synthesis (n=24), linked, N-acetylglucosamine substituted, EC 2.7.8.-
   24 UDP-N-acetylglucosamine + Palmitoyllipoteichoic acid (n=24), linked, unsubstituted ⇌ 24 UDP + Palmitoyllipoteichoic acid (n=24), linked, N-acetyl-D-glucosamine  (cytosol)
   Genes: RMDY18_RS05730

133. methionyl aminopeptidase
   H2O + gly-pro-L → Glycine + L-Proline  (cytosol)
   Genes: (RMDY18_RS02205 and RMDY18_RS05870) or RMDY18_RS03215 or (RMDY18_RS03775 and RMDY18_RS04680)

134. (S)-2-methylbutanoyl-CoA:oxygen 2,3-oxidoreductase, EC 1.3.99.2
   O2 + 2 2-Methylbutyryl-CoA → 2 H2O + 2 Tiglyl-CoA  (cytosol)
   Genes: RMDY18_RS00315

135. FACOAL150(anteiso), EC 6.2.1.3
   ATP + CoA + fa4 → PPi + AMP + fa4coa  (cytosol)
   Genes: RMDY18_RS01025 and RMDY18_RS06030 and RMDY18_RS06260

136. 8-methyl-trans-non-2-enoyl-ACP:NADP+ oxidoreductase (A-specific), EC 1.3.1.0
   NADPH + H+ + 8-methyl-trans-non-2-enoyl-ACP → NADP + 8-methyl-nonanoyl-ACP  (cytosol)
   Genes: RMDY18_RS04710

137. 8-methyl-nonanoyl-ACP:malonyl-[acyl-carrier-protein] C-acyltransferase (decarboxylating), EC 2.3.1.0
   Malonyl-acyl-carrierprotein- + 8-methyl-nonanoyl-ACP → CO2 + ACP + 10-methyl-3-oxo-undecanoyl-ACP  (cytosol)
   Genes: RMDY18_RS05160 and RMDY18_RS05150

138. 10-methyl-3-oxo-undecanoyl-ACP:NADP+ oxidoreductase, EC 1.1.1.0
   NADPH + H+ + 10-methyl-3-oxo-undecanoyl-ACP ⇌ NADP + 10-methyl-3-hydroxy-undecanoyl-ACP  (cytosol)
   Genes: RMDY18_RS04715

139. 6-methyl-trans-hept-2-enoyl-ACP:NADP+ oxidoreductase (A-specific), EC 1.3.1.0
   NADPH + H+ + 6-methyl-trans-hept-2-enoyl-ACP → NADP + 6-methyl-heptanoyl-ACP  (cytosol)
   Genes: RMDY18_RS04710

140. 6-methyl-heptanoyl-ACP:malonyl-[acyl-carrier-protein] C-acyltransferase (decarboxylating), EC 2.3.1.0
   Malonyl-acyl-carrierprotein- + 6-methyl-heptanoyl-ACP → CO2 + ACP + 8-methyl-3-oxo-nonanoyl-ACP  (cytosol)
   Genes: RMDY18_RS05160 and RMDY18_RS05150

141. 8-methyl-3-oxo-nonanoyl-ACP:NADP+ oxidoreductase, EC 1.1.1.0
   NADPH + H+ + 8-methyl-3-oxo-nonanoyl-ACP ⇌ NADP + 8-methyl-3-hydroxy-nonanoyl-ACP  (cytosol)
   Genes: RMDY18_RS04715

142. anteisopentadecanoyl-lipoteichoic acid synthesis (n=24), linked, N-acetylglucosamine substituted, EC 2.7.8.-
   24 UDP-N-acetylglucosamine + Anteisopentadecanoyllipoteichoic acid (n=24), linked, unsubstituted ⇌ 24 UDP + Anteisopentadecanoyllipoteichoic acid (n=24), linked, N-acetyl-D-glucosamine  (cytosol)
   Genes: RMDY18_RS05730

143. Acetyl-CoA:carbon-dioxide ligase (ADP-forming), EC 6.4.1.2
   Acetyl-CoA + Carboxybiotin-carboxyl-carrier protein → Malonyl-CoA + Holo-[carboxylase]  (cytosol)
   Genes: RMDY18_RS06755

144. guanylate kinase (GMP:dATP)
   H+ + dATP + GMP ⇌ GDP + dADP  (cytosol)
   Genes: RMDY18_RS04375

145. Isomaltose 6-alpha-D-glucanohydrolase, EC 3.2.1.10
   H2O + Brachiose → 2 D-Glucose  (cytosol)
   Genes: RMDY18_RS02390 and RMDY18_RS02395

146. RNA transcription
   → RNA transcription  (cytosol)
   Genes: RMDY18_RS02045 and RMDY18_RS03730 and RMDY18_RS03625 and RMDY18_RS02050 and RMDY18_RS08755 and RMDY18_RS03230 and RMDY18_RS02235 and RMDY18_RS08815 and RMDY18_RS06525 and RMDY18_RS02910

147. aminopeptidase, EC 3.4.13.18
   H2O + Ala-Leu → L-Alanine + L-Leucine  (cytosol)
   Genes: (RMDY18_RS02205 and RMDY18_RS05870) or RMDY18_RS03215 or (RMDY18_RS03775 and RMDY18_RS04680)

148. FACOAL170(anteiso), EC 6.2.1.3
   ATP + CoA + fa12 → PPi + AMP + fa12coa  (cytosol)
   Genes: RMDY18_RS01025 and RMDY18_RS06030 and RMDY18_RS06260

149. Protein biosynthesis
   → Protein biosynthesis  (cytosol)
   Genes: RMDY18_RS02065 and RMDY18_RS03950 and RMDY18_RS01905 and RMDY18_RS02150 and RMDY18_RS03325 and RMDY18_RS05205 and RMDY18_RS03955 and RMDY18_RS02240 and RMDY18_RS02255 and RMDY18_RS06330 and RMDY18_RS03620 and RMDY18_RS02250 and RMDY18_RS03915 and RMDY18_RS03380 and RMDY18_RS00730 and RMDY18_RS01925 and RMDY18_RS03420 and RMDY18_RS02115 and RMDY18_RS00660 and RMDY18_RS02230 and RMDY18_RS00500 and RMDY18_RS06470 and RMDY18_RS08750 and RMDY18_RS04695 and RMDY18_RS02095 and RMDY18_RS02165 and RMDY18_RS02175 and RMDY18_RS08740 and RMDY18_RS04235 and RMDY18_RS04265 and RMDY18_RS04925 and RMDY18_RS08735 and RMDY18_RS06715 and RMDY18_RS02190 and RMDY18_RS07560 and RMDY18_RS02225 and RMDY18_RS06590 and RMDY18_RS07270 and RMDY18_RS02220 and RMDY18_RS02135 and RMDY18_RS04280 and RMDY18_RS02110 and RMDY18_RS06325 and RMDY18_RS04425 and RMDY18_RS07555 and RMDY18_RS01920 and RMDY18_RS02090 and RMDY18_RS03855 and RMDY18_RS02185 and RMDY18_RS02105 and RMDY18_RS02085 and RMDY18_RS02155 and RMDY18_RS07550 and RMDY18_RS06280 and RMDY18_RS02170 and RMDY18_RS02160 and RMDY18_RS06705 and RMDY18_RS02100 and RMDY18_RS05790 and RMDY18_RS02125 and RMDY18_RS02180 and RMDY18_RS06275 and RMDY18_RS07620 and RMDY18_RS02120 and RMDY18_RS06710 and RMDY18_RS04095 and RMDY18_RS03715 and RMDY18_RS02060 and RMDY18_RS08820 and RMDY18_RS04245 and RMDY18_RS02130 and RMDY18_RS03835

150. Octodecanoyl-ACP:NADP+ oxidoreductase (A-specific), EC 1.3.1.0
   NADPH + H+ + trans-Octodec-2-enoyl-ACP → NADP + Octodecanoyl-ACP  (cytosol)
   Genes: RMDY18_RS04710

151. 4-methyl-trans-pent-2-enoyl-ACP:NADP+ oxidoreductase (A-specific), EC 1.3.1.0
   NADPH + H+ + 4-methyl-trans-pent-2-enoyl-ACP → NADP + 4-methyl-pentanoyl-ACP  (cytosol)
   Genes: RMDY18_RS04710

152. 4-methyl-pentanoyl-ACP:malonyl-[acyl-carrier-protein] C-acyltransferase (decarboxylating), EC 2.3.1.0
   Malonyl-acyl-carrierprotein- + 4-methyl-pentanoyl-ACP → CO2 + ACP + 6-methyl-3-oxo-heptanoyl-ACP  (cytosol)
   Genes: RMDY18_RS05160 and RMDY18_RS05150

153. 6-methyl-3-oxo-heptanoyl-ACP:NADP+ oxidoreductase, EC 1.1.1.0
   NADPH + H+ + 6-methyl-3-oxo-heptanoyl-ACP ⇌ NADP + 6-methyl-3-hydroxy-heptanoyl-ACP  (cytosol)
   Genes: RMDY18_RS04715

154. 12-methyl-trans-tridec-2-enoyl-ACP:NADP+ oxidoreductase (A-specific), EC 1.3.1.0
   NADPH + H+ + 12-methyl-trans-tridec-2-enoyl-ACP → NADP + 12-methyl-tridecanoyl-ACP  (cytosol)
   Genes: RMDY18_RS04710

155. 12-methyl-tridecanoyl-ACP:malonyl-[acyl-carrier-protein] C-acyltransferase (decarboxylating), EC 2.3.1.0
   Malonyl-acyl-carrierprotein- + 12-methyl-tridecanoyl-ACP → CO2 + ACP + 14-methyl-3-oxo-pentadecanoyl-ACP  (cytosol)
   Genes: RMDY18_RS05160 and RMDY18_RS05150

156. 14-methyl-3-oxo-pentadecanoyl-ACP:NADP+ oxidoreductase, EC 1.1.1.0
   NADPH + H+ + 14-methyl-3-oxo-pentadecanoyl-ACP ⇌ NADP + 14-methyl-3-hydroxy-pentadecanoyl-ACP  (cytosol)
   Genes: RMDY18_RS04715

157. Maltodextrin glucosidase (dextrin)
   5 H2O + Dextrin → 6 D-Glucose  (cytosol)
   Genes: RMDY18_RS02390 and RMDY18_RS02395

158. ATP:D-fructose 6-phosphotransferase, EC 2.7.1.1, 2.7.1.4
   ATP + D-Fructose ⇌ ADP + H+ + D-fructose-6-phosphate  (cytosol)
   Genes: RMDY18_RS00295

159. D-mannose-6-phosphate aldose-ketose-isomerase, EC 5.3.1.8
   D-mannose-6-phosphate ⇌ D-fructose-6-phosphate  (cytosol)
   Genes: RMDY18_RS07680

160. D-glucose-6-phosphate aldose-ketose-isomerase, EC 5.3.1.9
   D-glucose-6-phosphate ⇌ D-fructose-6-phosphate  (cytosol)
   Genes: RMDY18_RS02605

161. 2-Acetolactate methylmutase, EC 5.4.99.3
   ALCTT ⇌ 2-Oxo-3-hydroxyisovalerate  (cytosol)
   Genes: RMDY18_RS03315

162. 3-Oxooctodecanoyl-ACP:malonyl-[acyl-carrier-protein] C-acyltransferase (decarboxylating), EC 2.3.1.0
   hexadecanoyl-acp + Malonyl-acyl-carrierprotein- → CO2 + ACP + 3-Oxooctodecanoyl-ACP  (cytosol)
   Genes: RMDY18_RS05160 and RMDY18_RS05150

163. 3-Hydroxyoctodecanoyl-ACP:NADP+ oxidoreductase, EC 1.1.1.0
   NADPH + H+ + 3-Oxooctodecanoyl-ACP ⇌ NADP + 3-Hydroxyoctodecanoyl-ACP  (cytosol)
   Genes: RMDY18_RS04715

164. isopentadecanoyl-lipoteichoic acid synthesis (n=24), linked, N-acetylglucosamine substituted, EC 2.7.8.-
   24 UDP-N-acetylglucosamine + Isopentadecanoyllipoteichoic acid (n=24), linked, unsubstituted ⇌ 24 UDP + Isopentadecanoyllipoteichoic acid (n=24), linked, N-acetyl-D-glucosamine  (cytosol)
   Genes: RMDY18_RS05730

165. rxn04132
   H2O + 5-Hydroxyisourate → CO2 + H+ + (R)-Allantoin  (cytosol)

166. isoheptadecanoyl-lipoteichoic acid synthesis (n=24), linked, N-acetylglucosamine substituted, EC 2.7.8.-
   24 UDP-N-acetylglucosamine + Isoheptadecanoyllipoteichoic acid (n=24), linked, unsubstituted ⇌ 24 UDP + Isoheptadecanoyllipoteichoic acid (n=24), linked, N-acetyl-D-glucosamine  (cytosol)
   Genes: RMDY18_RS05730

167. FACOAL140(ISO), EC 6.2.1.3
   ATP + CoA + fa1 → PPi + AMP + fa1coa  (cytosol)
   Genes: RMDY18_RS01025 and RMDY18_RS06030 and RMDY18_RS06260

168. Nitrous-oxide:(acceptor) oxidoreductase (NO-forming), EC 1.7.99.7
   Quinol + 2 NO ⇌ H2O + Chinone + Nitrous oxide  (cytosol)
   Genes: RMDY18_RS04980

169. FACOAL170(ISO), EC 6.2.1.3
   ATP + CoA + fa11 → PPi + AMP + fa11coa  (cytosol)
   Genes: RMDY18_RS01025 and RMDY18_RS06030 and RMDY18_RS06260

170. stearoyl-lipoteichoic acid synthesis (n=24), linked, N-acetylglucosamine substituted, EC 2.7.8.-
   24 UDP-N-acetylglucosamine + Stearoyllipoteichoic acid (n=24), linked, unsubstituted ⇌ 24 UDP + Stearoyllipoteichoic acid (n=24), linked, N-acetyl-D-glucosamine  (cytosol)
   Genes: RMDY18_RS05730

171. FACOAL150(ISO), EC 6.2.1.3
   ATP + CoA + fa3 → PPi + AMP + fa3coa  (cytosol)
   Genes: RMDY18_RS01025 and RMDY18_RS06030 and RMDY18_RS06260

172. Dihydrolipoamide:NAD+ oxidoreductase, EC 1.8.1.4
   NAD + Dihydrolipoamide ⇌ NADH + H+ + Lipoamide  (cytosol)
   Genes: RMDY18_RS03210 or RMDY18_RS06810 or RMDY18_RS01135

173. isohexadecanoyl-lipoteichoic acid synthesis (n=24), linked, N-acetylglucosamine substituted, EC 2.7.8.-
   24 UDP-N-acetylglucosamine + Isohexadecanoyllipoteichoic acid (n=24), linked, unsubstituted ⇌ 24 UDP + Isohexadecanoyllipoteichoic acid (n=24), linked, N-acetyl-D-glucosamine  (cytosol)
   Genes: RMDY18_RS05730

174. 6-phospho-beta-D-glucosyl-(1->4)-D-glucose 6-phosphoglucohydrolase, EC 3.2.1.86
   H2O + cellobiose 6-phoshate → D-Glucose + D-glucose-6-phosphate  (cytosol)
   Genes: RMDY18_RS04070

175. rxn04133
   H2O + 5-Hydroxyisourate → CO2 + H+ + Allantoin  (cytosol)

176. myristoyl-lipoteichoic acid synthesis (n=24), linked, N-acetylglucosamine substituted, EC 2.7.8.-
   24 UDP-N-acetylglucosamine + Myristoyllipoteichoic acid (n=24), linked, unsubstituted ⇌ 24 UDP + Myristoyllipoteichoic acid (n=24), linked, N-acetyl-D-glucosamine  (cytosol)
   Genes: RMDY18_RS05730

177. 2-Methylpropanoyl-CoA:oxygen 2,3-oxidoreductase, EC 1.3.99.2
   O2 + 2 Isobutyryl-CoA → 2 H2O + 2 Methacrylyl-CoA  (cytosol)
   Genes: RMDY18_RS00315

178. isotetradecanoyl-lipoteichoic acid synthesis (n=24), linked, N-acetylglucosamine substituted, EC 2.7.8.-
   24 UDP-N-acetylglucosamine + Isotetradecanoyllipoteichoic acid (n=24), linked, unsubstituted ⇌ 24 UDP + Isotetradecanoyllipoteichoic acid (n=24), linked, N-acetyl-D-glucosamine  (cytosol)
   Genes: RMDY18_RS05730

179. palmitoyl-1-acylglycerol-3-phosphate O-acyltransferase, EC 2.3.1.51
   Palmitoyl-CoA + 1-hexadecanoyl-sn-glycerol 3-phosphate → CoA + 1,2-dihexadecanoyl-sn-glycerol 3-phosphate  (cytosol)
   Genes: RMDY18_RS03570 and RMDY18_RS04975 and RMDY18_RS06020

180. 2-octaprenyl-6-methoxyphenol hydroxylase
   O2 + 2-Octaprenyl-6-methoxyphenol → H2O + 2-Octaprenyl-6-methoxy-1,4-benzoquinone  (cytosol)

181. S-Adenosyl-L-methionine hydrolase, EC 3.3.1.2
   H+ + 5-Methylthioadenosine + L-Homoserine → H2O + S-Adenosyl-L-methionine  (cytosol)

182. 2-octaprenylphenol hydroxylase
   O2 + 2 2-Octaprenylphenol → 2 2-Octaprenyl-6-hydroxyphenol  (cytosol)

183. 4-amino-5-hydroxymethyl-2-methylpyrimidine synthetase
   0.5 O2 + Phosphate + H+ + Glycolaldehyde + Toxopyrimidine → H2O + AIR  (cytosol)

184. NCAIR synthetase and NCAIR mutase
   ATP + H2CO3 + AIR → ADP + Phosphate + H+ + 5'-Phosphoribosyl-4-carboxy-5-aminoimidazole  (cytosol)
   Genes: RMDY18_RS07100 and RMDY18_RS07105

185. Uridine triphosphate:AMP phosphotransferase, EC 2.7.4.10
   ADP + UDP → AMP + UTP + H+  (cytosol)

186. L-Arginine,NADPH:oxygen oxidoreductase (nitric-oxide-forming), EC 1.14.13.39
   2 H2O + NADP + H+ + 2 Citrulline + 2 NO → NADPH + 3 O2 + 2 L-Arginine  (cytosol)

187. Adenosine 3',5'-bisphosphate 3'-phosphohydrolase, EC 3.1.3.7
   H2O + Adenosine 3-5-bisphosphate → Phosphate + AMP  (cytosol)

188. peptide-methionine:thioredoxin-disulfide S-oxidoreductase, EC 1.8.4.12
   H2O + trdox + Peptide-L-methionine ⇌ trdrd + Peptide-L-methionine (R)-S-oxide  (cytosol)
   Genes: RMDY18_RS05465

189. hydrogen peroxide reductase (thioredoxin), EC 1.11.1.-
   H2O2 + trdrd → 2 H2O + trdox  (cytosol)
   Genes: RMDY18_RS08780 and RMDY18_RS01760

190. 2-Acetolactate pyruvate-lyase (carboxylating), EC 2.2.1.6
   TPP + ALCTT ⇌ Pyruvate + 2-Hydroxyethyl-ThPP  (cytosol)
   Genes: RMDY18_RS03310 and RMDY18_RS03305

191. (S)-2-Aceto-2-hydroxybutanoate pyruvate-lyase (carboxylating), EC 2.2.1.6
   2-Oxobutyrate + 2-Hydroxyethyl-ThPP ⇌ TPP + 2-Aceto-2-hydroxybutanoate  (cytosol)
   Genes: RMDY18_RS03310 and RMDY18_RS03305